# Cardiolipin Biosynthesis CL(i-14:0/a-17:0/a-13:0/i-24:0)[rac] (SMP0421726)

Organism: Mus musculus
Category: Metabolite Pathway / Metabolic

## Summary
Cardiolipin (CL) is an important component of the inner mitochondrial membrane where it constitutes about 20% of the total lipid composition. It is essential for the optimal function of numerous enzymes that are involved in mitochondrial energy metabolism (Wikipedia). Cardiolipin biosynthesis occurs mainly in the mitochondria, but there also exists an alternative synthesis route for CDP-diacylglycerol that takes place in the endoplasmic reticulum. This second route may supplement this pathway. All membrane-localized enzymes are coloured dark green in the image. First, dihydroxyacetone phosphate (or glycerone phosphate) from glycolysis is used by the cytosolic enzyme glycerol-3-phosphate dehydrogenase [NAD(+)] to synthesize sn-glycerol 3-phosphate. Second, the mitochondrial outer membrane enzyme glycerol-3-phosphate acyltransferase esterifies an acyl-group to the sn-1 position of sn-glycerol 3-phosphate to form 1-acyl-sn-glycerol 3-phosphate (lysophosphatidic acid or LPA). Third, the enzyme 1-acyl-sn-glycerol-3-phosphate acyltransferase converts LPA into phosphatidic acid (PA or 1,2-diacyl-sn-glycerol 3-phosphate) by esterifying an acyl-group to the sn-2 position of the glycerol backbone. PA is then transferred to the inner mitochondrial membrane to continue cardiolipin synthesis. Fourth, magnesium-dependent phosphatidate cytidylyltransferase catalyzes the conversion of PA into CDP-diacylglycerol. Fifth, CDP-diacylglycerol--glycerol-3-phosphate 3-phosphatidyltransferase synthesizes phosphatidylglycerophosphate (PGP). Sixth, phosphatidylglycerophosphatase and protein-tyrosine phosphatase dephosphorylates PGP to form phosphatidylglycerol (PG). Last, cardiolipin synthase catalyzes the synthesis of cardiolipin by transferring a phosphatidyl group from a second CDP-diacylglycerol to PG. It requires a divalent metal cation cofactor.

## References
PMID 3027100, PMID 3755721, PMID 3015943, PMID 1721057, PMID 16682971, PMID 16141072